Path2Models BMID000000142255: Nicotinate and nicotinamide metabolism
Organism: Helicobacter pylori (strain Cuz20)
12 reactions and 7 genes.
The model assigns no subsystems; reactions are grouped by the KEGG pathway of their KEGG reaction, so a group may be only a fragment of its pathway. Arrows are two-way because the pipeline did not curate directions.

- Iminoaspartate + glycerone phosphate <=> 2 H2O + quinolinate(2-) + phosphate in the intracellular. glycerone phosphate:iminosuccinate alkyltransferase (cyclizing) (EC 2.5.1.72), encoded by HPCU_06925. KEGG R04292.
- 2 H(+) + 5-phosphoribosyl diphosphate + quinolinate(2-) <=> diphosphate(3-) + CO(2) + nicotinate beta-D-ribonucleotide in the intracellular. Nicotinate-nucleotide:pyrophosphate phosphoribosyltransferase (carboxylating) (EC 2.4.2.19), encoded by HPCU_06920. KEGG R03348.
- nicotinate beta-D-ribonucleotide + H2O <=> beta-D-ribosylnicotinate + phosphate in the intracellular. Nicotinate D-ribonucleotide phosphohydrolase (EC 3.1.3.5), encoded by HPCU_04885. KEGG R03346.
- H(+) + nicotinate + alpha-D-ribose 1-phosphate(2-) <=> beta-D-ribosylnicotinate + phosphate in the intracellular. Nicotinate D-ribonucleoside:orthophosphate ribosyltransferase (EC 2.4.2.1), encoded by HPCU_05995. KEGG R02295.
- H(+) + nicotinate beta-D-ribonucleotide + ATP <=> diphosphate(3-) + deamido-NAD(2-) in the intracellular. ATP:nicotinamide-nucleotide adenylyltransferase (EC 2.7.7.1, 2.7.7.18), encoded by HPCU_06825. KEGG R03005.
- H(+) + diphosphate(3-) + AMP + NAD(+) <=> NH4(+) + ATP + deamido-NAD(2-) in the intracellular. deamido-NAD+:ammonia ligase (AMP-forming) (EC 6.3.1.5, 6.3.5.1), encoded by HPCU_01975. KEGG R00189.
- H2O + ATP + deamido-NAD(2-) + L-glutamine zwitterion <=> H(+) + diphosphate(3-) + AMP + NAD(+) + L-glutamate in the intracellular. Deamido-NAD+:L-glutamine amido-ligase (AMP-forming) (EC 6.3.1.5, 6.3.5.1), encoded by HPCU_01975. KEGG R00257.
- H(+) + ATP + beta-nicotinamide D-ribonucleotide <=> diphosphate(3-) + NAD(+) in the intracellular. ATP:nicotinamide-nucleotide adenylyltransferase (EC 2.7.7.1, 2.7.7.18), encoded by HPCU_06825. KEGG R00137.
- H(+) + NADP(+) + ADP <=> ATP + NAD(+) in the intracellular. ATP:NAD+ 2'-phosphotransferase (EC 2.7.1.23), encoded by HPCU_07775. KEGG R00104.
- NADPH + NAD(+) <=> NADH(2-) + NADP(+) in the intracellular. NADPH:NAD+ oxidoreductase (EC 1.6.1.1, 1.6.1.2), encoded by HPCU_07775. KEGG R00112.
- H2O + beta-nicotinamide D-ribonucleotide <=> beta-nicotinamide D-riboside + phosphate in the intracellular. Nicotinamide ribonucleotide phosphohydrolase (EC 3.1.3.5), encoded by HPCU_04885. KEGG R02323.
- H(+) + nicotinamide + alpha-D-ribose 1-phosphate(2-) <=> beta-nicotinamide D-riboside + phosphate in the intracellular. N-Ribosylnicotinamide:orthophosphate ribosyltransferase (EC 2.4.2.1), encoded by HPCU_05995. KEGG R02294.